Glycerolipid metabolism in Desulfovibrio aespoeensis (strain ATCC 700646 / DSM 10631 / Aspo-2)
Subsystem of Path2Models BMID000000141226, a genome-scale metabolic model of Desulfovibrio aespoeensis (strain ATCC 700646 / DSM 10631 / Aspo-2). It holds 6 reactions and 6 genes.
The model assigns no subsystems; reactions are grouped by the KEGG pathway of their KEGG reaction, so a group may be only a fragment of its pathway. Arrows are two-way because the pipeline did not curate directions.

reaction | equation | compartment | EC | gene rule | PMID
UDPglucose:1,2-diacylglycerol 3-D-glucosyltransferase | H(+) + UDP + 3-D-Glucosyl-1,2-diacylglycerol <-> UDP-D-glucose(2-) + 1,2-diacyl-sn-glycerol | intracellular | 2.4.1.157 | Daes_1664 | -
acyl-CoA:1-acyl-sn-glycerol-3-phosphate 2-O-acyltransferase | a 1,2-diacylglycerol-3-phosphate + CoA <-> 1-acyl-sn-glycerol 3-phosphate + acyl-CoA | intracellular | 2.3.1.51 | Daes_2174 | -
acyl-CoA:sn-glycerol-3-phosphate 1-O-acyltransferase | CoA + 1-acyl-sn-glycerol 3-phosphate <-> acyl-CoA + sn-glycerol 3-phosphate(2-) | intracellular | 2.3.1.15 | Daes_1046 or Daes_2798 | -
glycerol:NAD+ 2-oxidoreductase | H(+) + NADH(2-) + glycerone <-> NAD(+) + alditol | intracellular | 1.1.1.1, 1.1.1.14, 1.1.1.287, 1.1.1.6, 1.1.99.22 | Daes_2321 | -
glycerol:NADP+ 2-oxidoreductase (glycerone-forming) | H(+) + glycerone + NADPH <-> NADP(+) + alditol | intracellular | 1.1.1.-, 1.1.1.156 | Daes_2321 | -
ATP:(R)-glycerate 3-phosphotransferase | H(+) + 3-phospho-D-glycerate + ADP <-> D-glycerate + ATP | intracellular | 2.7.1.31 | MetaCyc_GH9Z_2743_MONOMER | -

Genes: Daes_1664, Daes_2174, Daes_1046, Daes_2798, Daes_2321, MetaCyc_GH9Z_2743_MONOMER